Fatty Acid Degradation in Caenorhabditis elegans
Subsystem of iCEL1314 (mxl6w94/C.elegans-longevity-simulation), a genome-scale metabolic model of Caenorhabditis elegans. It holds 15 reactions and 28 genes.
The model file names no subsystems; reactions are grouped by the subsystem or pathway that their identifiers have in BiGG, VMH, KEGG or MetaCyc, so a group may be only a fragment of its pathway.

reaction | equation | compartment | EC | gene rule | PMID
RM03857: Lauroyl-CoA:(acceptor) 2,3-oxidoreductase | Electron transfer flavoprotein oxidized + Dodecanoyl-CoA (n-C12:0CoA) <-> trans-Dodec-2-enoyl-CoA + Electron transfer flavoprotein reduced | mitochondria | 1.3.8.7 | acdh-7 or acdh-8 or acdh-10 | -
RM03777: Octanoyl-CoA:oxygen 2-oxidoreductase | Octanoyl-CoA (n-C8:0CoA) + Electron transfer flavoprotein oxidized <-> Electron transfer flavoprotein reduced + trans-Oct-2-enoyl-CoA | mitochondria | 1.3.8.7, 1.3.8.1 | acdh-7 or acdh-8 or acdh-10 or acdh-1 or acdh-2 | -
RM04754: Decanoyl-CoA:(acceptor) 2,3-oxidoreductase | Decanoyl-CoA (n-C10:0CoA) + Electron transfer flavoprotein oxidized <-> trans-Dec-2-enoyl-CoA + Electron transfer flavoprotein reduced | mitochondria | 1.3.8.7 | acdh-7 or acdh-8 or acdh-10 | -
RM04751: Hexanoyl-CoA:(acceptor) 2,3-oxidoreductase | Hexanoyl-CoA (n-C6:0CoA) + Electron transfer flavoprotein oxidized <-> trans-Hex-2-enoyl-CoA + Electron transfer flavoprotein reduced | mitochondria | 1.3.8.7, 1.3.8.1 | acdh-7 or acdh-8 or acdh-10 or acdh-1 or acdh-2 | -
RM01175: Butanoyl-CoA:oxygen 2-oxidoreductase | Electron transfer flavoprotein oxidized + Butanoyl-CoA <-> Crotonoyl-CoA + Electron transfer flavoprotein reduced | mitochondria | 1.3.8.7, 1.3.8.1 | acdh-7 or acdh-8 or acdh-10 or acdh-1 or acdh-2 | -
RM03026: (S)-3-Hydroxybutanoyl-CoA hydro-lyase | (S)-3-Hydroxybutanoyl-CoA <-> Crotonoyl-CoA + H2O | mitochondria | 4.2.1.17 | ech-6 or ech-7 or ech-1.2 or ech-1.1 or ech-3 | -
RM03990: Tetradecanoyl-CoA:(acceptor) 2,3-oxidoreductase | Tetradecanoyl-CoA (n-C14:0CoA) + Electron transfer flavoprotein oxidized <-> trans-Tetradec-2-enoyl-CoA + Electron transfer flavoprotein reduced | mitochondria | 1.3.8.7, 1.3.8.9 | acdh-7 or acdh-8 or acdh-10 or acdh-12 | -
RC01923: Palmitoyl-CoA:L-carnitine O-palmitoyltransferase I | L-Carnitine + Palmitoyl-CoA (n-C16:0CoA) -> L-Palmitoylcarnitine + CoA | cytosol | 2.3.1.21 | cpt-1 or cpt-3 or cpt-4 or cpt-5 or cpt-6 | -
RC00631: aldehyde:NAD+ oxidoreductase | H2O + Fatty aldehyde + NAD+ <-> 2 H+ + NADH + R total 7 | cytosol | 1.2.1.3 | alh-2 or alh-4 or alh-11 or alh-12 | -
RM00238: Acetyl-CoA:acetyl-CoA C-acetyltransferase | 2 Acetyl-CoA <-> CoA + Acetoacetyl-CoA | mitochondria | 2.3.1.9 | T02G5.7 or kat-1 | -
RM01975: (S)-3-Hydroxybutanoyl-CoA:NAD+ oxidoreductase | H+ + NADH + Acetoacetyl-CoA <-> NAD+ + (S)-3-Hydroxybutanoyl-CoA | mitochondria | 1.1.1.35 | B0272.3 or F54C8.1 or ech-8 | -
RC01704: long-chain-aldehyde dehydrogenase | H2O + 15-methylhexadecanal + NAD+ <-> NADH + 2 H+ + Fatty acid (C17:iso) | cytosol | 1.2.1.48 | alh-4 | -
RC00238: Acetyl-CoA:acetyl-CoA C-acetyltransferase | 2 Acetyl-CoA <-> Acetoacetyl-CoA + CoA | cytosol | 2.3.1.9 | T02G5.7 | -
RC01975: (S)-3-Hydroxybutanoyl-CoA:NAD+ oxidoreductase | Acetoacetyl-CoA + NADH + H+ <-> (S)-3-Hydroxybutanoyl-CoA + NAD+ | cytosol | 1.1.1.35 | F54C8.1 or ech-8 or ech-9 or hacd-1 | -
RM01923: Palmitoyl-CoA:L-carnitine O-palmitoyltransferase II | CoA + L-Palmitoylcarnitine -> Palmitoyl-CoA (n-C16:0CoA) + L-Carnitine | mitochondria | 2.3.1.21 | cpt-2 | -